Amino sugar and nucleotide sugar metabolism in Candidatus Apopatosoma intestinale
Subsystem of 1262966.0 (lanl/friendlyNets), a genome-scale metabolic model of Candidatus Apopatosoma intestinale. It holds 11 reactions and 9 genes.
The model file names no subsystems; reactions are grouped by the subsystem or pathway that their identifiers have in BiGG, VMH, KEGG or MetaCyc, so a group may be only a fragment of its pathway.

1. N-Acetyl-D-glucosamine-6-phosphate amidohydrolase, EC 3.5.1.25
   N-Acetyl-D-glucosamine 6-phosphate + H2O ⇌ Acetate + D-Glucosamine phosphate  (cytosol)
   Genes: CCZ20568.1

2. D-glucosamine-6-phosphate aminohydrolase (ketol isomerizing), EC 3.5.99.6
   H2O + D-Glucosamine phosphate → NH3 + D-fructose-6-phosphate  (cytosol)
   Genes: CCZ20525.1

3. D-Glucosamine 1-phosphate 1,6-phosphomutase, EC 5.4.2.10
   D-Glucosamine1-phosphate ⇌ D-Glucosamine phosphate  (cytosol)
   Genes: CCZ20521.1

4. UDP-N-acetylmuramate:NADP+ oxidoreductase, EC 1.1.1.158, 1.3.1.98
   NADP + UDP-MurNAc ⇌ UDP-N-acetylglucosamine enolpyruvate + NADPH + H+  (cytosol)
   Genes: CCZ21102.1

5. chitobiose N-acetylglucosaminohydrolase, EC 3.2.1.52
   Chitobiose + H2O → 2 N-Acetyl-D-glucosamine  (cytosol)
   Genes: CCZ19793.1 or CCZ20033.1

6. Acetyl-CoA:D-glucosamine-1-phosphate N-acetyltransferase, EC 2.3.1.157
   D-Glucosamine1-phosphate + Acetyl-CoA → N-Acetyl-D-glucosamine1-phosphate + CoA + H+  (cytosol)
   Genes: CCZ20520.1

7. UTP:N-acetyl-alpha-D-glucosamine-1-phosphate uridylyltransferase, EC 2.7.7.23
   UTP + N-Acetyl-D-glucosamine1-phosphate → PPi + UDP-N-acetylglucosamine  (cytosol)
   Genes: CCZ20520.1

8. UDP-N-acetyl-D-glucosamine 2-epimerase, EC 3.2.1.183, 5.1.3.14
   H2O + UDP-N-acetylglucosamine → N-Acetyl-D-mannosamine + UDP  (cytosol)
   Genes: CCZ20144.1

9. UDP-N-acetyl-D-glucosamine 2-epimerase, EC 5.1.3.14
   UDP-N-acetylglucosamine ⇌ UDP-N-acetyl-D-mannosamine  (cytosol)
   Genes: CCZ20144.1

10. Phosphoenolpyruvate:UDP-N-acetyl-D-glucosamine 1-carboxyvinyl-transferase, EC 2.5.1.7
   UDP-N-acetylglucosamine + Phosphoenolpyruvate → Phosphate + UDP-N-acetylglucosamine enolpyruvate  (cytosol)
   Genes: CCZ20950.1

11. UDP-N-acetyl-D-glucosamine 4-epimerase, EC 5.1.3.2, 5.1.3.7
   UDP-N-acetylglucosamine → UDP-N-acetyl-D-galactosamine  (cytosol)

Genes: CCZ20144.1, CCZ20568.1, CCZ20525.1, CCZ21102.1, CCZ20950.1, CCZ19793.1, CCZ20033.1, CCZ20520.1, CCZ20521.1